iDJ1518 (MetaSys-LISBP/ethanolamine_metabolism): genome-scale metabolic model of Escherichia coli str. K-12 substr. MG1655
File iDJ1518.xml in the GitHub repository MetaSys-LISBP/ethanolamine_metabolism.

The model has 2721 reactions, 1885 metabolites and 1517 genes. Metabolites by compartment: cytosol 1071, periplasm 465, extracellular space 341, eut BMC 8.
The model file names no subsystems; reactions are grouped by the subsystem or pathway that their identifiers have in BiGG, VMH, KEGG or MetaCyc, so a group may be only a fragment of its pathway.

Subsystems (reactions, genes):
- Transport, Inner Membrane: 366, 299
- Exchange and demand reactions: 331, 0
- Transport, Outer Membrane Porin: 276, 9
- Glycerophospholipid metabolism: 248, 26
- Alternate Carbon Metabolism: 232, 231
- Cofactor and Prosthetic Group Biosynthesis: 221, 186
- Nucleotide Salvage Pathway: 150, 99
- Cell Envelope Biosynthesis: 139, 58
- Inorganic Ion Transport and Metabolism: 118, 86
- Lipopolysaccharide Biosynthesis / Recycling: 72, 59
- Transport, Outer Membrane: 57, 27
- Oxidative Phosphorylation: 52, 103
- Membrane Lipid Metabolism: 43, 17
- Arginine and proline metabolism: 39, 41
- Murein Recycling: 38, 40
- Purine and Pyrimidine Biosynthesis: 29, 25
- Tyrosine, Tryptophan, and Phenylalanine Metabolism: 24, 24
- Glycolysis / Gluconeogenesis: 23, 36
- Threonine and Lysine Metabolism: 20, 26
- Methionine Metabolism: 19, 20
- Glycine and Serine Metabolism: 18, 20
- Nitrogen metabolism: 17, 19
- Valine, leucine, and isoleucine metabolism: 16, 16
- Murein Biosynthesis: 15, 19
- Citric Acid Cycle: 14, 22
- Cysteine Metabolism: 14, 27
- Pentose phosphate pathway: 12, 14
- Reactions with no subsystem: 11, 17
- Pyruvate metabolism: 10, 37
- Histidine metabolism: 10, 9
- Methylglyoxal Metabolism: 9, 10
- Alanine and Aspartate Metabolism: 9, 13
- Folate Metabolism: 9, 10
- Anaplerotic Reactions: 8, 10
- Metabolite Repair: 8, 2
- Transport: 7, 2
- Intracellular demand: 6, 0
- Glutamate metabolism: 6, 9
- Glyoxylate Metabolism: 5, 4
- Biomass and maintenance functions: 4, 2
- Alternate Carbon: 2, 1
- ROS Detoxification: 2, 4
- Benzoate degradation: 1, 1
- Riboflavin metabolism: 1, 3
- Glycine, serine and threonine metabolism: 1, 1
- Alternate Carbon and Nitrogen source, Amines and Polyamines Metabolism: 1, 1
- Other Amino Acid Metabolism: 1, 1
- Sulfite metabolism: 1, 3
- Iron uptake and metabolism: 1, 3
- Glutathione metabolism: 1, 1
- Butanoate metabolism: 1, 2
- Selenoamino acid metabolism: 1, 1
- Cofactor and Prosthetic Group Metabolism: 1, 4
- Nucleotides and nucleic acids: 1, 0

Biomass reaction E. coli biomass objective function (iML1515) - WT - with 75.37 GAM estimate: 0.000223 10-Formyltetrahydrofolate [cytosol] + 0.000223 2-Demethylmenaquinol 8 [cytosol] + 2.5e-05 [2Fe-2S] iron-sulfur cluster [cytosol] + 0.000248 [4Fe-4S] iron-sulfur cluster [cytosol] + 0.000223 5-Methyltetrahydrofolate [cytosol] + 0.000279 Acetyl-CoA [cytosol] + 0.000223 Adenosylcobalamin [cytosol] + 0.499149 L-Alanine [cytosol] + 0.000223 S-Adenosyl-L-methionine [cytosol] + 0.28742 L-Arginine [cytosol] + 0.234232 L-Asparagine [cytosol] + 0.234232 L-Aspartate [cytosol] + 75.5522 ATP [cytosol] + 2e-06 Biotin [cytosol] + 0.004952 Calcium [cytosol] + 0.000223 Chorismate [cytosol] + 0.004952 Chloride [cytosol] + 0.002944 Cardiolipin (tetrahexadecanoyl, n-C16:0) [periplasm] + 0.00229 Cardiolipin (tetrahexadec-9-enoyl, n-C16:1) [periplasm] + 0.00118 Cardiolipin (tetraoctadec-11-enoyl, n-C18:1) [periplasm] + 0.000168 Coenzyme A [cytosol] + 2.4e-05 Co2+ [cytosol] + 0.008151 Core oligosaccharide lipid A [extracellular space] + 0.129799 CTP [cytosol] + 0.000674 Copper [cytosol] + 0.088988 L-Cysteine [cytosol] + 0.024805 DATP [cytosol] + 0.025612 DCTP [cytosol] + 0.025612 DGTP [cytosol] + 0.024805 DTTP [cytosol] + 0.000223 Enterochelin [cytosol] + 0.000223 Flavin adenine dinucleotide oxidized [cytosol] + 0.006388 Fe2+ [cytosol] + 0.007428 Fe3+ [cytosol] + 0.255712 L-Glutamine [cytosol] + 0.255712 L-Glutamate [cytosol] + 0.595297 Glycine [cytosol] + 0.154187 Glycogen [cytosol] + 0.000223 Reduced glutathione [cytosol] + 0.209121 GTP [cytosol] + 70.0288 H2O [cytosol] + 0.000223 Heme O [cytosol] + 0.092056 L-Histidine [cytosol] + 0.282306 L-Isoleucine [cytosol] + 0.18569 Potassium [cytosol] + 0.437778 L-Leucine [cytosol] + 3e-06 Lipoate (protein bound) [cytosol] + 0.333448 L-Lysine [cytosol] + 3.1e-05 Malonyl CoA [cytosol] + 0.149336 L-Methionine [cytosol] + 0.008253 Magnesium [cytosol] + 0.000223 5,10-Methylenetetrahydrofolate [cytosol] + 0.000658 Manganese [cytosol] + 7e-06 Molybdate [cytosol] + 7e-06 Molybdopterin cytosine dinucleotide [cytosol] + 7e-06 Molybdopterin guanine dinucleotide [cytosol] + 0.000223 Menaquinol 8 [cytosol] + 0.001345 Two linked disacharide tripeptide murein units (uncrosslinked, middle of chain) [periplasm] + 0.000605 Two disacharide linked murein units, tripeptide crosslinked tetrapeptide (A2pm->D-ala) (middle of chain) [periplasm] + 0.005381 Two linked disacharide tetrapeptide murein units (uncrosslinked, middle of chain) [periplasm] + 0.005448 Two disacharide linked murein units, tetrapeptide corsslinked tetrapeptide (A2pm->D-ala) (middle of chain) [periplasm] + 0.000673 Three disacharide linked murein units (tetrapeptide crosslinked tetrapeptide (A2pm->D-ala) & tetrapeptide corsslinked tetrapeptide (A2pm->D-ala)) (middle of chain) [periplasm] + 0.001787 Nicotinamide adenine dinucleotide [cytosol] + 4.5e-05 Nicotinamide adenine dinucleotide - reduced [cytosol] + 0.000112 Nicotinamide adenine dinucleotide phosphate [cytosol] + 0.000335 Nicotinamide adenine dinucleotide phosphate - reduced [cytosol] + 0.012379 Ammonium [cytosol] + 0.000307 Nickel [cytosol] + 0.044164 Phosphatidylethanolamine (dihexadecanoyl, n-C16:0) [periplasm] + 0.03435 Phosphatidylethanolamine (dihexadec-9enoyl, n-C16:1) [periplasm] + 0.017704 Phosphatidylethanolamine (dioctadec-11-enoyl, n-C18:1) [periplasm] + 0.010599 Phosphatidylglycerol (dihexadecanoyl, n-C16:0) [periplasm] + 0.008244 Phosphatidylglycerol (dihexadec-9-enoyl, n-C16:1) [periplasm] + 0.004249 Phosphatidylglycerol (dioctadec-11-enoyl, n-C18:1) [periplasm] + 0.180021 L-Phenylalanine [cytosol] + 0.000223 Protoheme [cytosol] + 0.214798 L-Proline [cytosol] + 0.03327 Putrescine [cytosol] + 0.000223 Pyridoxal 5'-phosphate [cytosol] + 0.000223 Ubiquinol-8 [cytosol] + 0.000223 Riboflavin [cytosol] + 0.209684 L-Serine [cytosol] + 0.000223 Siroheme [cytosol] + 0.004126 Sulfate [cytosol] + 0.006744 Spermidine [cytosol] + 9.8e-05 Succinyl-CoA [cytosol] + 0.000223 5,6,7,8-Tetrahydrofolate [cytosol] + 0.000223 Thiamine diphosphate [cytosol] + 0.246506 L-Threonine [cytosol] + 0.055234 L-Tryptophan [cytosol] + 0.133993 L-Tyrosine [cytosol] + 5.5e-05 Undecaprenyl diphosphate [cytosol] + 0.140101 UTP [cytosol] + 0.411184 L-Valine [cytosol] + 0.000324 Zinc [cytosol] => 75.3772 ADP [cytosol] + 75.3772 H+ [cytosol] + 75.3732 Phosphate [cytosol] + 0.749831 Diphosphate [cytosol]

Biomass reaction E. coli biomass objective function (iML1515) - core - with 75.37 GAM estimate: 0.000223 10-Formyltetrahydrofolate [cytosol] + 2.6e-05 [2Fe-2S] iron-sulfur cluster [cytosol] + 0.000223 2-Octaprenyl-6-hydroxyphenol [cytosol] + 0.00026 [4Fe-4S] iron-sulfur cluster [cytosol] + 0.513689 L-Alanine [cytosol] + 0.000223 S-Adenosyl-L-methionine [cytosol] + 0.295792 L-Arginine [cytosol] + 0.241055 L-Asparagine [cytosol] + 0.241055 L-Aspartate [cytosol] + 75.5522 ATP [cytosol] + 2e-06 Biotin [cytosol] + 0.005205 Calcium [cytosol] + 0.005205 Chloride [cytosol] + 0.000576 Coenzyme A [cytosol] + 2.5e-05 Co2+ [cytosol] + 0.133508 CTP [cytosol] + 0.000709 Copper [cytosol] + 0.09158 L-Cysteine [cytosol] + 0.026166 DATP [cytosol] + 0.027017 DCTP [cytosol] + 0.027017 DGTP [cytosol] + 0.026166 DTTP [cytosol] + 0.000223 Flavin adenine dinucleotide oxidized [cytosol] + 0.006715 Fe2+ [cytosol] + 0.007808 Fe3+ [cytosol] + 0.26316 L-Glutamine [cytosol] + 0.26316 L-Glutamate [cytosol] + 0.612638 Glycine [cytosol] + 0.215096 GTP [cytosol] + 70.0288 H2O [cytosol] + 0.094738 L-Histidine [cytosol] + 0.290529 L-Isoleucine [cytosol] + 0.195193 Potassium [cytosol] + 0.019456 KDO(2)-lipid IV(A) [extracellular space] + 0.450531 L-Leucine [cytosol] + 0.343161 L-Lysine [cytosol] + 0.153686 L-Methionine [cytosol] + 0.008675 Magnesium [cytosol] + 0.000223 5,10-Methylenetetrahydrofolate [cytosol] + 0.000691 Manganese [cytosol] + 7e-06 Molybdate [cytosol] + 0.013894 Two disacharide linked murein units, pentapeptide crosslinked tetrapeptide (A2pm->D-ala) (middle of chain) [periplasm] + 0.001831 Nicotinamide adenine dinucleotide [cytosol] + 0.000447 Nicotinamide adenine dinucleotide phosphate [cytosol] + 0.013013 Ammonium [cytosol] + 0.000323 Nickel [cytosol] + 0.063814 Phosphatidylethanolamine (dihexadecanoyl, n-C16:0) [periplasm] + 0.075214 Phosphatidylethanolamine (dihexadec-9enoyl, n-C16:1) [periplasm] + 0.185265 L-Phenylalanine [cytosol] + 0.000223 Protoheme [cytosol] + 0.221055 L-Proline [cytosol] + 0.000223 Pyridoxal 5'-phosphate [cytosol] + 0.000223 Riboflavin [cytosol] + 0.215792 L-Serine [cytosol] + 0.000223 Siroheme [cytosol] + 0.004338 Sulfate [cytosol] + 9.8e-05 Succinyl-CoA [cytosol] + 0.000223 5,6,7,8-Tetrahydrofolate [cytosol] + 0.000223 Thiamine diphosphate [cytosol] + 0.253687 L-Threonine [cytosol] + 0.056843 L-Tryptophan [cytosol] + 0.137896 L-Tyrosine [cytosol] + 5.5e-05 Undecaprenyl diphosphate [cytosol] + 0.144104 UTP [cytosol] + 0.423162 L-Valine [cytosol] + 0.000341 Zinc [cytosol] => 75.3772 ADP [cytosol] + 75.3772 H+ [cytosol] + 75.3732 Phosphate [cytosol] + 0.773903 Diphosphate [cytosol]